iEcDH1_1363 (pascalaldo/bigg_models_data): Transport, periplasmatic
Organism: an organism or community that the file does not name
7 reactions and 2 genes.
The model file names no subsystems; reactions are grouped by the subsystem or pathway that their identifiers have in BiGG, VMH, KEGG or MetaCyc, so a group may be only a fragment of its pathway.

- L-Alanine [periplasm] + H+ [periplasm] <-> L-Alanine [cytosol] + H+ [cytosol]. L-alanine reversible transport via proton symport (periplasm), no gene assigned.
- L-Aspartate [periplasm] + H+ [periplasm] <-> L-Aspartate [cytosol] + H+ [cytosol]. L-aspartate transport in via proton symport (periplasm) reversible, no gene assigned.
- Cytidine [periplasm] + H+ [periplasm] <-> Cytidine [cytosol] + H+ [cytosol]. cytidine transport in via proton symport, reversible (periplasm), encoded by EcDH1_1256.
- Glycine [periplasm] + H+ [periplasm] <-> Glycine [cytosol] + H+ [cytosol]. glycine reversible transport via proton symport (periplasm), no gene assigned.
- H+ [periplasm] + Thymidine [periplasm] <-> H+ [cytosol] + Thymidine [cytosol]. thymidine transport in via proton symport, reversible (periplasm), encoded by EcDH1_1256.
- H+ [periplasm] + Uracil [periplasm] <-> H+ [cytosol] + Uracil [cytosol]. uracil transport in via proton symport, reversible (periplasm), encoded by EcDH1_2636.
- H+ [periplasm] + Uridine [periplasm] <-> H+ [cytosol] + Uridine [cytosol]. uridine transport in via proton symport, reversible (periplasm), encoded by EcDH1_1256.